Pyruvate metabolism in Staphylococcus aureus
Subsystem of KBase model GCF_001456215.1, a genome-scale metabolic model of Staphylococcus aureus. It holds 11 reactions and 13 genes.
The model file names no subsystems; reactions are grouped by the subsystem or pathway that their identifiers have in BiGG, VMH, KEGG or MetaCyc, so a group may be only a fragment of its pathway.

1. (S)-lactaldehyde:NAD+ oxidoreductase (rxn01053_c0), EC 1.2.1.-, 1.2.1.21, 1.2.1.22
   H2O + NAD + L-Lactaldehyde <=> NADH + 2 H+ + L-Lactate  (cytosol)
   Genes: NI36_RS00770
   KEGG R01446

2. (S)-Lactate:ferricytochrome-c 2-oxidoreductase (rxn00145_c0), EC 1.1.2.3
   2 Cytochrome c3+ + L-Lactate <=> Pyruvate + 2 H+ + 2 Cytochrome c2+  (cytosol)
   Genes: NI36_RS12975 and NI36_RS01095
   KEGG R00196

3. (R)-Lactate:ferricytochrome-c 2-oxidoreductase (rxn00146_c0), EC 1.1.2.4
   2 Cytochrome c3+ + D-Lactate <=> Pyruvate + 2 H+ + 2 Cytochrome c2+  (cytosol)
   Genes: NI36_RS12545 and NI36_RS12740
   KEGG R00197

4. (R)-Lactate:NAD+ oxidoreductase (rxn00500_c0), EC 1.1.1.28
   NAD + D-Lactate <=> NADH + Pyruvate + H+  (cytosol)
   Genes: NI36_RS12545 and NI36_RS12740
   KEGG R00704

5. Acetyl-CoA:formate C-acetyltransferase (rxn00157_c0), EC 2.3.1.54
   Acetyl-CoA + Formate <=> CoA + Pyruvate  (cytosol)
   Genes: NI36_RS01005 or NI36_RS01010
   KEGG R00212

6. Acetyl phosphate phosphohydrolase (rxn00227_c0), EC 3.6.1.7
   H2O + Acetylphosphate => Phosphate + Acetate + H+  (cytosol)
   Genes: NI36_RS06915
   KEGG R00317

7. (R)-S-Lactoylglutathione hydrolase (rxn01274_c0), EC 3.1.2.6
   H2O + (R)-S-Lactoylglutathione => GSH + H+ + D-Lactate  (cytosol)
   Genes: NI36_RS08305
   KEGG R01736

8. acetyl-CoA:glyoxylate C-acetyltransferase (thioester-hydrolysing, carboxymethyl-forming) (rxn00330_c0), EC 2.3.3.9, 4.1.3.2
   H2O + Acetyl-CoA + Glyoxalate => CoA + H+ + L-Malate  (cytosol)
   KEGG R00472

9. (S)-Malate:(acceptor) oxidoreductase (rxn00935_c0), EC 1.1.5.4
   FAD + H+ + L-Malate <=> Oxaloacetate + FADH2  (cytosol)
   Genes: NI36_RS13005 and NI36_RS11665
   KEGG R01257

10. (S)-malate:NAD+ oxidoreductase (decarboxylating) (rxn00159_c0), EC 1.1.1.38, 1.1.1.39
   NAD + L-Malate => NADH + CO2 + Pyruvate  (cytosol)
   Genes: NI36_RS03895
   KEGG R00214

11. (S)-Malate:NADP+ oxidoreductase(oxaloacetate-decarboxylating) (rxn00161_c0), EC 1.1.1.40
   NADP + L-Malate => NADPH + CO2 + Pyruvate  (cytosol)
   Genes: NI36_RS09075
   KEGG R00216